Pathway: Pertussis - Neisseria meningitidis Z2491 (serogroup A)
KEGG pathway nma05133
Organism: Neisseria meningitidis Z2491 (serogroup A) (Prokaryotes > Bacteria > Betaproteobacteria > Neisseria)
Genes are placed on KEGG's reference pathway by orthology. The organism may not use every step.
Class: Human Diseases > Infectious disease: bacterial

Pertussis, also known as whooping cough, is an acute respiratory infectious disease caused by a bacteria called Bordetella Pertussis. The characteristic symptoms are paroxysmal cough, inspiratory wheezing and post-tussive vomiting. Following the inhalation of respiratory secretions from an infected individual, bacteria enter the upper respiratory tract and adhere to epithelial cells. Several adhesion factors have been implicated: the filamentous hemagglutinin (FHA), fimbriae, and pertactin (Prn). Pertussis toxin (Ptx) and adenylate cyclase toxin (ACT) have been identified so far as major protein toxins of B. pertussis. PTX is a hexameric AB5-type exotoxin. Catalytic A subunit catalyzes the ADP-ribosylation of the Gi subunits of the heterotrimeric G protein, then inhibits multiple downstream pathways. ACT is able to penetrate the cytoplasmic membrane of host cells and becomes activated through the cleavage and the binding of calmodulin (CaM). Activated ACT converts ATP to cyclic AMP and subverts cellular signaling pathways.

Interactions and regulation (reference wiring, genes placed by orthology)
- NMA0478 [sphB1] activates NMA0688 [fhaB].
- NMA0688 [fhaB] is linked to Glycolipid (relation type not given).

Genes
- NMA1996: putative periplasmic type I secretion system protein [K11003]
- NMA1620: putative cytolysin secretion ABC transporter [K11004]
- NMA1994: putative periplasmic type I secretion system protein [K12340]
- NMA0478: putative outer membrane peptidase [K12688; EC 3.4.21.-]
- NMA0688: putative haemagglutinin NMA0688 [K15125]
